Pathway: Sulfur relay system - Bradyrhizobium sp. CCGE-LA001
KEGG pathway brc04122
Organism: Bradyrhizobium sp. CCGE-LA001 (Prokaryotes > Bacteria > Alphaproteobacteria > Bradyrhizobium)
Projected from a reference pathway through KEGG orthologs, so not all of it need apply to this organism.
Only part of this genome's gene assignments is listed here.
Class: Genetic Information Processing > Folding, sorting and degradation

Interactions and regulation (reference wiring, genes placed by orthology):
  BCCGELA001_18085 [iscS]/BCCGELA001_31105 [iscS] activates sseA/BCCGELA001_26990 [TST].
  BCCGELA001_18085 [iscS]/BCCGELA001_31105 [iscS] activates BCCGELA001_28465 [tusA].
  BCCGELA001_18085 [iscS]/BCCGELA001_31105 [iscS] activates BCCGELA001_00310 [moeB].

Genes:
  BCCGELA001_31345: tRNA(5-methylaminomethyl-2-thiouridylate)-methyltransferase [K00566; EC 2.8.1.13]
  sseA (BCCGELA001_09560): 3-mercaptopyruvate sulfurtransferase [K01011; EC 2.8.1.1, 2.8.1.2]
  BCCGELA001_26990: thiosulfate sulfurtransferase [K01011; EC 2.8.1.1, 2.8.1.2]
  BCCGELA001_06490: molybdenum cofactor biosynthesis protein MoaE [K03635; EC 2.8.1.12]
  moaC (BCCGELA001_20410): cyclic pyranopterin monophosphate synthase accessory protein [K03637; EC 4.6.1.17]
  BCCGELA001_27210: molybdenum cofactor biosynthesis protein B [K03638; EC 2.7.7.75]
  BCCGELA001_15595: cyclic pyranopterin phosphate synthase MoaA [K03639; EC 4.1.99.22]
  BCCGELA001_28465: response regulator SirA [K04085; EC 2.8.1.-]
  BCCGELA001_18085: cysteine desulfurase [K04487; EC 2.8.1.7]
  BCCGELA001_31105: cysteine desulfurase NifS [K04487; EC 2.8.1.7]
  BCCGELA001_00310: adenylyltransferase [K21029; EC 2.7.7.80]
